Organism: Plesiomonas shigelloides 302-73
Category: Metabolite Pathway / Metabolic
Propagated by homology from SMP0000819

## Description
The fatty acid elongation pathway shows an elongation cycle of an acyl-ACP chain by adding two carbons. Acetoacetyl-acp is produced from interaction of 3-oxoacyl-acp synthase 3 with malonyl-acp and Acetyl-CoA, and then Acetoacetyl-acp produce a 3-oxoacyl acp spontaneously. 3-oxoacyl acp will undergo the cycles of the elongation. The first step is converting the oxoacyl acp into a (3R) 3-hydroxyacyl(acp) through a 3-oxoacyl[acp] reductase.This second step converts the hydroxyacyl into a trans 2 enoyl acp through a protein complex conformed of a hydroxomyristoyl dehydratase and a hydroxydecanoyl dehydratase. The third step can be reached through two different reactions with a enoyl-acp reductase, involving NADPH or NADH. This leads to the production of a 2,3,4-saturated fatty acyl acp. For the final step the 2,3,4 fatty acyl acp is turned into a oxoacyl acp through a 3-oxoacyl acp synthase protein complex. The products of multiple of the elongation cycle are phospholipids, lipoproteins (saturated fatty acids), lauric and other fatty acid-containing compounds.

Pathway: Fatty Acid Elongation (Saturated) (SMP0390099, PW399181)